blankName (SysBioChalmers/Yarrowia_Multifactor): Transport, Golgi membrane
Organism: Yarrowia lipolytica CLIB122
12 reactions.

reaction | equation | compartment | EC | gene rule | PMID
3662: H2O transport, cytoplasm-Golgi membrane | H2O [cytoplasm] → H2O [Golgi membrane] | several | - | - | -
3662_REV: H2O transport, cytoplasm-Golgi membrane (reversible) | H2O [Golgi membrane] → H2O [cytoplasm] | several | - | - | -
3663: phosphate transport, cytoplasm-Golgi membrane | phosphate [cytoplasm] → phosphate [Golgi membrane] | several | - | - | -
3663_REV: phosphate transport, cytoplasm-Golgi membrane (reversible) | phosphate [Golgi membrane] → phosphate [cytoplasm] | several | - | - | -
3665: carbon dioxide transport, cytoplasm-Golgi membrane | CO2 [cytoplasm] → CO2 [Golgi membrane] | several | - | - | -
3665_REV: carbon dioxide transport, cytoplasm-Golgi membrane (reversible) | CO2 [Golgi membrane] → CO2 [cytoplasm] | several | - | - | -
3666: ATP transport, cytoplasm-Golgi membrane | ATP [cytoplasm] → ATP [Golgi membrane] | several | - | - | -
3666_REV: ATP transport, cytoplasm-Golgi membrane (reversible) | ATP [Golgi membrane] → ATP [cytoplasm] | several | - | - | -
3667: ADP transport, cytoplasm-Golgi membrane | ADP [cytoplasm] → ADP [Golgi membrane] | several | - | - | -
3667_REV: ADP transport, cytoplasm-Golgi membrane (reversible) | ADP [Golgi membrane] → ADP [cytoplasm] | several | - | - | -
3664: H+ transport, cytoplasm-Golgi membrane | H+_p+1 [cytoplasm] → H+_p+1 [Golgi membrane] | several | - | - | -
3664_REV: H+ transport, cytoplasm-Golgi membrane (reversible) | H+_p+1 [Golgi membrane] → H+_p+1 [cytoplasm] | several | - | - | -